# Biosynthesis of cofactors - Rossellomorea vietnamensis (part 1 of 2)
KEGG pathway bvq01240
Organism: Rossellomorea vietnamensis (Prokaryotes > Bacteria > Bacilli > Rossellomorea)
Genes are placed on KEGG's reference pathway by orthology. The organism may not use every step.
Class: Pathway map

## Riboflavin biosynthesis, plants and bacteria, GTP => riboflavin/FMN/FAD (module M00125, complete in this genome)
(1) GTP => 2,5-Diamino-6-(5-phospho-D-ribosylamino)pyrimidin-4(3H)-one. GTP + 4 H2O <=> Formate + 2,5-Diamino-6-(5-phospho-D-ribosylamino)pyrimidin-4(3H)-one + 2 Orthophosphate (R00425, EC 3.5.4.25). Catalysed by 3,4-dihydroxy 2-butanone 4-phosphate synthase / GTP cyclohydrolase II: FHE72_13175.
(2) 2,5-Diamino-6-(5-phospho-D-ribosylamino)pyrimidin-4(3H)-one => 5-Amino-6-(5'-phosphoribosylamino)uracil. 2,5-Diamino-6-(5-phospho-D-ribosylamino)pyrimidin-4(3H)-one + H2O <=> 5-Amino-6-(5'-phosphoribosylamino)uracil + Ammonia (R03459, EC 3.5.4.26). Catalysed by diaminohydroxyphosphoribosylaminopyrimidine deaminase / 5-amino-6-(5-phosphoribosylamino)uracil reductase: ribD (FHE72_13185).
(3) 5-Amino-6-(5'-phosphoribosylamino)uracil => 5-Amino-6-(5'-phospho-D-ribitylamino)uracil. 5-Amino-6-(5'-phospho-D-ribitylamino)uracil + NADP+ <=> 5-Amino-6-(5'-phosphoribosylamino)uracil + NADPH + H+ (R03458, EC 1.1.1.193). Catalysed by diaminohydroxyphosphoribosylaminopyrimidine deaminase / 5-amino-6-(5-phosphoribosylamino)uracil reductase: ribD.
(4) 5-Amino-6-(5'-phospho-D-ribitylamino)uracil => 5-Amino-6-(1-D-ribitylamino)uracil. 5-Amino-6-(5'-phospho-D-ribitylamino)uracil + H2O <=> 5-Amino-6-(1-D-ribitylamino)uracil + Orthophosphate (R07280, EC 3.1.3.104). Catalysed by 5-amino-6-(5-phospho-D-ribitylamino)uracil phosphatase: FHE72_08075.
(5) New starting compound: D-Ribulose 5-phosphate => L-3,4-Dihydroxybutan-2-one 4-phosphate. D-Ribulose 5-phosphate <=> L-3,4-Dihydroxybutan-2-one 4-phosphate + Formate (R07281, EC 4.1.99.12). Catalysed by 3,4-dihydroxy 2-butanone 4-phosphate synthase / GTP cyclohydrolase II: FHE72_13175.
(6) 5-Amino-6-(1-D-ribitylamino)uracil + L-3,4-Dihydroxybutan-2-one 4-phosphate => 6,7-Dimethyl-8-(D-ribityl)lumazine. 5-Amino-6-(1-D-ribitylamino)uracil + L-3,4-Dihydroxybutan-2-one 4-phosphate <=> 6,7-Dimethyl-8-(D-ribityl)lumazine + 2 H2O + Orthophosphate (R04457, EC 2.5.1.78). Catalysed by 6,7-dimethyl-8-ribityllumazine synthase: FHE72_13170.
(7) 6,7-Dimethyl-8-(D-ribityl)lumazine => Riboflavin. 2 6,7-Dimethyl-8-(D-ribityl)lumazine <=> Riboflavin + 5-Amino-6-(1-D-ribitylamino)uracil (R00066, EC 2.5.1.9). Catalysed by riboflavin synthase: ribE (FHE72_13180).
(8) Riboflavin => FMN. ATP + Riboflavin <=> ADP + FMN (R00549, EC 2.7.1.26). Catalysed by riboflavin kinase / FMN adenylyltransferase: ribF (FHE72_10040).
(9) FMN => FAD. ATP + FMN <=> Diphosphate + FAD (R00161, EC 2.7.7.2). Catalysed by riboflavin kinase / FMN adenylyltransferase: ribF.

## Menaquinone biosynthesis, chorismate (+ polyprenyl-PP) => menaquinol (module M00116, complete in this genome)
(1) Chorismate <=> Isochorismate (R01717, EC 5.4.4.2). Catalysed by menaquinone-specific isochorismate synthase: FHE72_18665.
(2) Isochorismate => 2-Succinyl-5-enolpyruvyl-6-hydroxy-3-cyclohexene-1-carboxylate. Isochorismate + 2-Oxoglutarate <=> 2-Succinyl-5-enolpyruvyl-6-hydroxy-3-cyclohexene-1-carboxylate + CO2 (R08165, EC 2.2.1.9). Catalysed by 2-succinyl-5-enolpyruvyl-6-hydroxy-3-cyclohexene-1-carboxylate synthase: menD (FHE72_18660).
(3) 2-Succinyl-5-enolpyruvyl-6-hydroxy-3-cyclohexene-1-carboxylate => (1R,6R)-6-Hydroxy-2-succinylcyclohexa-2,4-diene-1-carboxylate. 2-Succinyl-5-enolpyruvyl-6-hydroxy-3-cyclohexene-1-carboxylate <=> (1R,6R)-6-Hydroxy-2-succinylcyclohexa-2,4-diene-1-carboxylate + Pyruvate (R08166, EC 4.2.99.20). Catalysed by 2-succinyl-6-hydroxy-2,4-cyclohexadiene-1-carboxylate synthase: menH (FHE72_18655).
(4) (1R,6R)-6-Hydroxy-2-succinylcyclohexa-2,4-diene-1-carboxylate => 2-Succinylbenzoate. 2-Succinylbenzoate + H2O <=> (1R,6R)-6-Hydroxy-2-succinylcyclohexa-2,4-diene-1-carboxylate (R04031, EC 4.2.1.113). Catalysed by o-succinylbenzoate synthase: menC (FHE72_18640).
(5) 2-Succinylbenzoate => 2-Succinylbenzoyl-CoA. ATP + 2-Succinylbenzoate + CoA <=> AMP + Diphosphate + 2-Succinylbenzoyl-CoA (R04030, EC 6.2.1.26). Catalysed by o-succinylbenzoate---CoA ligase: menE (FHE72_18645).
(6) 2-Succinylbenzoyl-CoA => 1,4-Dihydroxy-2-naphthoyl-CoA. 2-Succinylbenzoyl-CoA <=> 1,4-Dihydroxy-2-naphthoyl-CoA + H2O (R07263, EC 4.1.3.36). Catalysed by naphthoate synthase: menB (FHE72_18650).
(7) 1,4-Dihydroxy-2-naphthoyl-CoA => 1,4-Dihydroxy-2-naphthoate. 1,4-Dihydroxy-2-naphthoyl-CoA + H2O <=> 1,4-Dihydroxy-2-naphthoate + CoA (R07262, EC 3.1.2.28). Catalysed by 1,4-dihydroxy-2-naphthoyl-CoA hydrolase: FHE72_19545.
(8) 1,4-Dihydroxy-2-naphthoate + all-trans-Polyprenyl diphosphate => Demethylmenaquinol. all-trans-Polyprenyl diphosphate + 1,4-Dihydroxy-2-naphthoate <=> Demethylmenaquinol + Diphosphate + CO2 (R10757, EC 2.5.1.74). Catalysed by 1,4-dihydroxy-2-naphthoate polyprenyltransferase: FHE72_18670.
(9) Demethylmenaquinol => Menaquinol. Demethylmenaquinol + S-Adenosyl-L-methionine <=> Menaquinol + S-Adenosyl-L-homocysteine (R09736, EC 2.1.1.163). Catalysed by demethylmenaquinone methyltransferase / 2-methoxy-6-polyprenyl-1,4-benzoquinol methylase: FHE72_13980.

## Tetrahydrofolate biosynthesis, GTP => THF (module M00126, complete in this genome)
(1) GTP => Formamidopyrimidine nucleoside triphosphate. GTP + H2O <=> Formamidopyrimidine nucleoside triphosphate (R00428, EC 3.5.4.16). Catalysed by GTP cyclohydrolase IA: folE (FHE72_13995).
(2) Formamidopyrimidine nucleoside triphosphate => 2,5-Diaminopyrimidine nucleoside triphosphate. Formamidopyrimidine nucleoside triphosphate + H2O <=> 2,5-Diaminopyrimidine nucleoside triphosphate + Formate (R05046, EC 3.5.4.16). Catalysed by GTP cyclohydrolase IA: folE.
(3) 2,5-Diaminopyrimidine nucleoside triphosphate <=> 2,5-Diamino-6-(5'-triphosphoryl-3',4'-trihydroxy-2'-oxopentyl)-amino-4-oxopyrimidine (R05048, EC 3.5.4.16). Catalysed by GTP cyclohydrolase IA: folE.
(4) 2,5-Diamino-6-(5'-triphosphoryl-3',4'-trihydroxy-2'-oxopentyl)-amino-4-oxopyrimidine => 7,8-Dihydroneopterin 3'-triphosphate. 7,8-Dihydroneopterin 3'-triphosphate + H2O <=> 2,5-Diamino-6-(5'-triphosphoryl-3',4'-trihydroxy-2'-oxopentyl)-amino-4-oxopyrimidine (R04639, EC 3.5.4.16). Catalysed by GTP cyclohydrolase IA: folE.
(5) 7,8-Dihydroneopterin 3'-triphosphate => Dihydroneopterin phosphate. 7,8-Dihydroneopterin 3'-triphosphate + H2O <=> Dihydroneopterin phosphate + Diphosphate (R04638, EC 3.6.1.67). Catalysed by dihydroneopterin triphosphate diphosphatase: FHE72_05310.
(6) Dihydroneopterin phosphate => 7,8-Dihydroneopterin. Reaction R04621. No gene is listed for this step.
Alternative to steps 5-6: 7,8-Dihydroneopterin 3'-triphosphate => 7,8-Dihydroneopterin. 7,8-Dihydroneopterin 3'-triphosphate + 3 H2O <=> 7,8-Dihydroneopterin + 3 Orthophosphate (R04620, EC 3.1.3.1). Catalysed by alkaline phosphatase: FHE72_19975, FHE72_22185.
(7) 7,8-Dihydroneopterin => 6-(Hydroxymethyl)-7,8-dihydropterin. 7,8-Dihydroneopterin <=> Glycolaldehyde + 6-(Hydroxymethyl)-7,8-dihydropterin (R03504, EC 4.1.2.25). Catalysed by 7,8-dihydroneopterin aldolase/epimerase/oxygenase: folB (FHE72_00485).
(8) 6-(Hydroxymethyl)-7,8-dihydropterin => 6-Hydroxymethyl-7,8-dihydropterin diphosphate. ATP + 6-(Hydroxymethyl)-7,8-dihydropterin <=> AMP + 6-Hydroxymethyl-7,8-dihydropterin diphosphate (R03503, EC 2.7.6.3). Catalysed by 2-amino-4-hydroxy-6-hydroxymethyldihydropteridine diphosphokinase: folK (FHE72_00490).
(9) From the product of step 7: 6-(Hydroxymethyl)-7,8-dihydropterin => Dihydropteroate. 6-(Hydroxymethyl)-7,8-dihydropterin + 4-Aminobenzoate <=> Dihydropteroate + H2O (R03066, EC 2.5.1.15). Catalysed by dihydropteroate synthase: folP (FHE72_00480).
(10) From the product of step 8: 6-Hydroxymethyl-7,8-dihydropterin diphosphate => Dihydropteroate. 6-Hydroxymethyl-7,8-dihydropterin diphosphate + 4-Aminobenzoate <=> Diphosphate + Dihydropteroate (R03067, EC 2.5.1.15). Catalysed by dihydropteroate synthase: folP.
(11) Dihydropteroate => Dihydrofolate. ATP + Dihydropteroate + L-Glutamate <=> ADP + Orthophosphate + Dihydrofolate (R02237, EC 6.3.2.12, 6.3.2.17). Catalysed by dihydrofolate synthase / folylpolyglutamate synthase: FHE72_16055.
(12) Dihydrofolate <=> Tetrahydrofolate. Tetrahydrofolate + NAD+ <=> Dihydrofolate + NADH + H+ (R00936, EC 1.5.1.3). Catalysed by dihydrofolate reductase: FHE72_13520. Alternatively: Tetrahydrofolate + NADP+ <=> Dihydrofolate + NADPH + H+ (R00939, EC 1.5.1.3). Catalysed by dihydrofolate reductase: FHE72_13520.

## Siroheme biosynthesis, glutamyl-tRNA => siroheme (module M00846, complete in this genome)
(1) L-Glutamyl-tRNA(Glu) => (S)-4-Amino-5-oxopentanoate. L-Glutamyl-tRNA(Glu) + NADPH + H+ <=> (S)-4-Amino-5-oxopentanoate + tRNA(Glu) + NADP+ (R04109, EC 1.2.1.70). Catalysed by glutamyl-tRNA reductase: FHE72_16105.
(2) (S)-4-Amino-5-oxopentanoate => 5-Aminolevulinate. 5-Aminolevulinate <=> (S)-4-Amino-5-oxopentanoate (R02272, EC 5.4.3.8). Catalysed by glutamate-1-semialdehyde 2,1-aminomutase: FHE72_01205, FHE72_06775, hemL (FHE72_16080).
(3) 5-Aminolevulinate => Porphobilinogen. 2 5-Aminolevulinate <=> Porphobilinogen + 2 H2O (R00036, EC 4.2.1.24). Catalysed by porphobilinogen synthase: hemB (FHE72_16085).
(4) Porphobilinogen => Hydroxymethylbilane. 4 Porphobilinogen + H2O <=> Hydroxymethylbilane + 4 Ammonia (R00084, EC 2.5.1.61). Catalysed by hydroxymethylbilane synthase: hemC (FHE72_16095).
(5) Hydroxymethylbilane => Uroporphyrinogen III. Hydroxymethylbilane <=> Uroporphyrinogen III + H2O (R03165, EC 4.2.1.75). Catalysed by uroporphyrinogen-III synthase: FHE72_16090.
(6) Uroporphyrinogen III => Precorrin 2. 2 S-Adenosyl-L-methionine + Uroporphyrinogen III <=> 2 S-Adenosyl-L-homocysteine + Precorrin 2 (R03194, EC 2.1.1.107). Catalysed by uroporphyrin-III C-methyltransferase: cobA (FHE72_12135).
(7) Precorrin 2 => Sirohydrochlorin. Precorrin 2 + NAD+ <=> Sirohydrochlorin + NADH + H+ (R03947, EC 1.3.1.76). Catalysed by precorrin-2 dehydrogenase: FHE72_12125.
(8) Sirohydrochlorin => Siroheme. Siroheme + 2 H+ <=> Fe2+ + Sirohydrochlorin (R02864, EC 4.99.1.4). Catalysed by sirohydrochlorin ferrochelatase: FHE72_12130.

## Pyrimidine ribonucleotide biosynthesis, UMP => UDP/UTP,CDP/CTP (module M00052, complete in this genome)
(1) UMP <=> UDP. ATP + UMP <=> ADP + UDP (R00158, EC 2.7.4.22). Catalysed by uridylate kinase: FHE72_09960.
(2) UDP <=> UTP. ATP + UDP <=> ADP + UTP (R00156, EC 2.7.4.6). Catalysed by nucleoside-diphosphate kinase: FHE72_13970.
(3) UTP => CTP. ATP + UTP + Ammonia <=> ADP + Orthophosphate + CTP (R00571, EC 6.3.4.2). Catalysed by CTP synthase: FHE72_22525. Alternatively: ATP + UTP + L-Glutamine + H2O <=> ADP + Orthophosphate + CTP + L-Glutamate (R00573, EC 6.3.4.2). Catalysed by CTP synthase: FHE72_22525.
(4) CTP <=> CDP. ATP + CDP <=> ADP + CTP (R00570, EC 2.7.4.6). Catalysed by nucleoside-diphosphate kinase: FHE72_13970.

## NAD biosynthesis, aspartate => quinolinate => NAD (module M00115, complete in this genome)
(1) L-Aspartate => Iminoaspartate. L-Aspartate + Oxygen <=> Iminoaspartate + Hydrogen peroxide (R00481, EC 1.4.3.16). Catalysed by L-aspartate oxidase: nadB (FHE72_15855).
(2) Iminoaspartate => Quinolinate. Quinolinate + 2 H2O + Orthophosphate <=> Iminoaspartate + Glycerone phosphate (R04292, EC 2.5.1.72). Catalysed by quinolinate synthase: nadA (FHE72_15845).
(3) Quinolinate => Nicotinate D-ribonucleotide. Nicotinate D-ribonucleotide + Diphosphate + CO2 <=> Quinolinate + 5-Phospho-alpha-D-ribose 1-diphosphate (R03348, EC 2.4.2.19). Catalysed by nicotinate-nucleotide pyrophosphorylase (carboxylating): nadC (FHE72_15850).
(4) Nicotinate D-ribonucleotide => Deamino-NAD+. ATP + Nicotinate D-ribonucleotide <=> Diphosphate + Deamino-NAD+ (R03005, EC 2.7.7.18). Catalysed by nicotinate-nucleotide adenylyltransferase: FHE72_15430.
(5) Deamino-NAD+ => NAD+. ATP + Deamino-NAD+ + Ammonia <=> AMP + Diphosphate + NAD+ (R00189, EC 6.3.1.5). Catalysed by NAD+ synthase: nadE (FHE72_01985).

## Pantothenate biosynthesis, valine/L-aspartate => pantothenate (module M00119, complete in this genome)
(1) L-Valine <=> 3-Methyl-2-oxobutanoic acid. L-Valine + 2-Oxoglutarate <=> 3-Methyl-2-oxobutanoic acid + L-Glutamate (R01214, EC 2.6.1.42). Catalysed by branched-chain amino acid aminotransferase: ilvE (FHE72_02705).
(2) 3-Methyl-2-oxobutanoic acid => 2-Dehydropantoate. 5,10-Methylenetetrahydrofolate + 3-Methyl-2-oxobutanoic acid + H2O <=> Tetrahydrofolate + 2-Dehydropantoate (R01226, EC 2.1.2.11). Catalysed by 3-methyl-2-oxobutanoate hydroxymethyltransferase: panB (FHE72_13840).
(3) 2-Dehydropantoate => (R)-Pantoate. (R)-Pantoate + NADP+ <=> 2-Dehydropantoate + NADPH + H+ (R02472, EC 1.1.1.169). Catalysed by 2-dehydropantoate 2-reductase: FHE72_06245, FHE72_09305.
(4) New starting compound: L-Aspartate => beta-Alanine. L-Aspartate <=> beta-Alanine + CO2 (R00489, EC 4.1.1.11). Catalysed by aspartate 1-decarboxylase: panD (FHE72_13830).
(5) (R)-Pantoate + beta-Alanine => Pantothenate. ATP + (R)-Pantoate + beta-Alanine <=> AMP + Diphosphate + Pantothenate (R02473, EC 6.3.2.1). Catalysed by pantoate--beta-alanine ligase: FHE72_13835.

## Coenzyme A biosynthesis, pantothenate => CoA (module M00120, complete in this genome)
(1) Pantothenate => D-4'-Phosphopantothenate. ATP + Pantothenate <=> ADP + D-4'-Phosphopantothenate (R03018, EC 2.7.1.33). Catalysed by type III pantothenate kinase: FHE72_00445.
(2) D-4'-Phosphopantothenate => (R)-4'-Phosphopantothenoyl-L-cysteine. CTP + D-4'-Phosphopantothenate + L-Cysteine <=> CMP + Diphosphate + (R)-4'-Phosphopantothenoyl-L-cysteine (R04231, EC 6.3.2.5). Catalysed by phosphopantothenoylcysteine decarboxylase / phosphopantothenate---cysteine ligase: coaBC (FHE72_09545).
(3) (R)-4'-Phosphopantothenoyl-L-cysteine => Pantetheine 4'-phosphate. (R)-4'-Phosphopantothenoyl-L-cysteine <=> Pantetheine 4'-phosphate + CO2 (R03269, EC 4.1.1.36). Catalysed by phosphopantothenoylcysteine decarboxylase / phosphopantothenate---cysteine ligase: coaBC.
(4) Pantetheine 4'-phosphate => Dephospho-CoA. ATP + Pantetheine 4'-phosphate <=> Diphosphate + Dephospho-CoA (R03035, EC 2.7.7.3). Catalysed by pantetheine-phosphate adenylyltransferase: coaD (FHE72_09240).
(5) Dephospho-CoA => CoA. ATP + Dephospho-CoA <=> ADP + CoA (R00130, EC 2.7.1.24). Catalysed by dephospho-CoA kinase: FHE72_16465.

## Molybdenum cofactor biosynthesis, GTP => molybdenum cofactor (module M00880, complete in this genome)
(1) GTP => (8S)-3',8-Cyclo-7,8-dihydroguanosine 5'-triphosphate. GTP + S-Adenosyl-L-methionine + Reduced acceptor <=> (8S)-3',8-Cyclo-7,8-dihydroguanosine 5'-triphosphate + 5'-Deoxyadenosine + L-Methionine + Acceptor (R09394, EC 4.1.99.22). Catalysed by GTP 3',8-cyclase: moaA (FHE72_18170).
(2) (8S)-3',8-Cyclo-7,8-dihydroguanosine 5'-triphosphate => Precursor Z. (8S)-3',8-Cyclo-7,8-dihydroguanosine 5'-triphosphate + H2O <=> Precursor Z + Diphosphate (R11372, EC 4.6.1.17). Catalysed by cyclic pyranopterin monophosphate synthase: moaC (FHE72_18185).
(3) Precursor Z => Molybdopterin. Precursor Z + 2 Thiocarboxy-[sulfur-carrier protein] <=> Molybdopterin + 2 Sulfur-carrier protein (R09395, EC 2.8.1.12). Catalysed by molybdopterin synthase catalytic subunit: FHE72_18210.
(4) Molybdopterin => Adenylated molybdopterin. ATP + Molybdopterin <=> Diphosphate + Adenylated molybdopterin (R09726, EC 2.7.7.75). Catalysed by molybdopterin adenylyltransferase: FHE72_18200.
(5) Adenylated molybdopterin => Molybdoenzyme molybdenum cofactor. Adenylated molybdopterin + Molybdate <=> Molybdoenzyme molybdenum cofactor + AMP + H2O (R09735, EC 2.10.1.1). Catalysed by molybdopterin molybdotransferase: FHE72_18215.

## Adenine ribonucleotide biosynthesis, IMP => ADP,ATP (module M00049, complete in this genome)
(1) IMP => N6-(1,2-Dicarboxyethyl)-AMP. GTP + IMP + L-Aspartate <=> GDP + Orthophosphate + N6-(1,2-Dicarboxyethyl)-AMP (R01135, EC 6.3.4.4). Catalysed by adenylosuccinate synthase: FHE72_23255.
(2) N6-(1,2-Dicarboxyethyl)-AMP => AMP. N6-(1,2-Dicarboxyethyl)-AMP <=> Fumarate + AMP (R01083, EC 4.3.2.2). Catalysed by adenylosuccinate lyase: purB (FHE72_02060).
(3) AMP => ADP. ATP + AMP <=> 2 ADP (R00127, EC 2.7.4.3). Catalysed by adenylate kinase: FHE72_00845.
(4) ADP => ATP. ATP + NDP <=> ADP + Nucleoside triphosphate (R00331, EC 2.7.4.6). Catalysed by nucleoside-diphosphate kinase: FHE72_13970.

## Lipoic acid biosynthesis, animals and bacteria, octanoyl-ACP => dihydrolipoyl-H => dihydrolipoyl-E2 (module M00883, complete in this genome)
(1) Octanoyl-[acp] => [Glycine cleavage system H]-N6-octanoyl-L-lysine. Octanoyl-[acp] + Glycine cleavage system H <=> [Glycine cleavage system H]-N6-octanoyl-L-lysine + Acyl-carrier protein (R12428, EC 2.3.1.181). Catalysed by lipoyl(octanoyl) transferase: FHE72_14790.
(2) [Glycine cleavage system H]-N6-octanoyl-L-lysine => Dihydrolipoylprotein. [Glycine cleavage system H]-N6-octanoyl-L-lysine + [Fe-S] cluster scaffold protein carrying a [4Fe-4S]2+ cluster + 2 S-Adenosyl-L-methionine + 2 Reduced [2Fe-2S] ferredoxin + 8 H+ <=> Dihydrolipoylprotein + [Fe-S] cluster scaffold protein + 2 Hydrogen sulfide + 4 Fe2+ + 2 L-Methionine + 2 5'-Deoxyadenosine + 2 Oxidized [2Fe-2S] ferredoxin (R12424, EC 2.8.1.8). Catalysed by lipoyl synthase: lipA (FHE72_19705).
(3) Dihydrolipoylprotein => Enzyme N6-(dihydrolipoyl)lysine. Dihydrolipoylprotein + Lipoyl-carrier protein E2 <=> Glycine cleavage system H + Enzyme N6-(dihydrolipoyl)lysine (R12432, EC 2.3.1.204). Catalysed by lipoyl-[GcvH]:protein N-lipoyltransferase: FHE72_22655.

## Heme biosynthesis, plants and bacteria, glutamate => heme (module M00121, partly present)
(1) L-Glutamate => L-Glutamyl-tRNA(Glu). Reaction R05578. No gene is listed for this step.
(2) L-Glutamyl-tRNA(Glu) => (S)-4-Amino-5-oxopentanoate. Reaction R04109 (FHE72_16105), as in step 1 of module M00846.
(3) (S)-4-Amino-5-oxopentanoate => 5-Aminolevulinate. Reaction R02272 (FHE72_01205, FHE72_06775, hemL), as in step 2 of module M00846.
(4) 5-Aminolevulinate => Porphobilinogen. Reaction R00036 (hemB), as in step 3 of module M00846.
(5) Porphobilinogen => Hydroxymethylbilane. Reaction R00084 (hemC), as in step 4 of module M00846.
(6) Hydroxymethylbilane => Uroporphyrinogen III. Reaction R03165 (FHE72_16090), as in step 5 of module M00846.
(7) Uroporphyrinogen III => Coproporphyrinogen III. Uroporphyrinogen III <=> Coproporphyrinogen III + 4 CO2 (R03197, EC 4.1.1.37). Catalysed by uroporphyrinogen decarboxylase: hemE (FHE72_07675).
(8) Coproporphyrinogen III => Protoporphyrinogen IX. Coproporphyrinogen III + 2 S-Adenosyl-L-methionine <=> Protoporphyrinogen IX + 2 CO2 + 2 L-Methionine + 2 5'-Deoxyadenosine (R06895, EC 1.3.98.3). Catalysed by oxygen-independent coproporphyrinogen III oxidase: FHE72_07505, FHE72_15355.
(9) Protoporphyrinogen IX => Protoporphyrin. Protoporphyrinogen IX + 3 Oxygen <=> Protoporphyrin + 3 Hydrogen peroxide (R03222, EC 1.3.3.4). Catalysed by protoporphyrinogen/coproporphyrinogen III oxidase: hemY (FHE72_07685), FHE72_11290.
(10) Protoporphyrin => Heme. Reaction R00310. No gene is listed for this step.

## Pimeloyl-ACP biosynthesis, BioC-BioH pathway, malonyl-ACP => pimeloyl-ACP (module M00572, partly present)
(1) Malonyl-[acyl-carrier protein] => Malonyl-[acp] methyl ester. Reaction R09543. No gene is listed for this step.
(2) Malonyl-[acp] methyl ester => 3-Ketoglutaryl-[acp] methyl ester. Malonyl-[acp] methyl ester + Malonyl-[acyl-carrier protein] <=> 3-Ketoglutaryl-[acp] methyl ester + CO2 + Acyl-carrier protein (R10115, EC 2.3.1.179). Catalysed by 3-oxoacyl-[acyl-carrier-protein] synthase II: fabF (FHE72_08140).
(3) 3-Ketoglutaryl-[acp] methyl ester => 3-Hydroxyglutaryl-[acp] methyl ester. 3-Ketoglutaryl-[acp] methyl ester + NADPH + H+ <=> 3-Hydroxyglutaryl-[acp] methyl ester + NADP+ (R10116, EC 1.1.1.100). Catalysed by 3-oxoacyl-[acyl-carrier protein] reductase: fabG (FHE72_07875), fabG (FHE72_09645), FHE72_10150, FHE72_11210, FHE72_12185, FHE72_13295, FHE72_21045.
(4) 3-Hydroxyglutaryl-[acp] methyl ester => Enoylglutaryl-[acp] methyl ester. 3-Hydroxyglutaryl-[acp] methyl ester <=> Enoylglutaryl-[acp] methyl ester + H2O (R10117, EC 4.2.1.59). Catalysed by 3-hydroxyacyl-[acyl-carrier-protein] dehydratase: fabZ (FHE72_22230).
